SRR9205757.asm1 (Gibbons-Lab/2021_microbiome_course_data): Reactions with no subsystem
Organism: an organism or community that the file does not name
45 reactions and 35 genes.

1. Aryl alcohol dehydrogenase
   NADH + Phenylacetaldehyde <-> NAD+ + Phenylethyl alcohol  (cytosol)
   Genes: k141_288_237

2. Phosphoadenylyl selenate reductase  thioredoxin
   3'-Phosphoadenylylselenate + Reduced thioredoxin -> 2 H+ + Adenosine 3',5'-bisphosphate + Selenite + Oxidized thioredoxin  (cytosol)
   Genes: k141_185_47 or k141_266_120

3. Phosphomethylpyrimidine synthase
   5-amino-1-(5-phospho-D-ribosyl)imidazole + S-Adenosyl-L-methionine -> 4-Amino-2-methyl-5-phosphomethylpyrimidine + Carbon monoxide + 5'-Deoxyadenosine + Formate + H+ + L-Methionine  (cytosol)
   Genes: k141_287_261

4. 4-amino-5-hydroxymethyl-2-methylpyrimidine 5-phosphotransferase (ATP)
   4-Amino-2-methyl-5-phosphomethylpyrimidine + ATP -> 2-Methyl-4-amino-5-hydroxymethylpyrimidine diphosphate + ADP + H+  (cytosol)

5. Biomass reaction
   0.000223 10-Formyltetrahydrofolate + 0.513689 L-Alanine + 0.000223 S-Adenosyl-L-methionine + 0.295792 L-Arginine + 0.241055 L-Asparagine + 0.241055 L-Aspartate + 54.1248 ATP + 0.005205 Calcium + 0.005205 Chloride + 0.000576 CoA + 0.0001 Co2+ + 0.133508 CTP + 0.000709 Copper + 0.09158 L-Cysteine + 0.026166 DATP + 0.027017 DCTP + 0.027017 DGTP + 0.026166 DTTP + 0.000223 FAD + 0.006715 Fe2+ + 0.007808 Iron (Fe3+) + 0.26316 L-Glutamine + 0.26316 L-Glutamate + 0.612638 Glycine + 0.215096 GTP + 48.6015 H2O + 0.094738 L-Histidine + 0.290529 L-Isoleucine + 0.195193 Potassium + 0.450531 L-Leucine + 0.343161 L-Lysine + 0.153686 L-Methionine + 0.008675 Magnesium + 0.000223 5,10-Methylenetetrahydrofolate + 0.000691 Manganese + 0.0001 Menaquinol 8 + 0.001831 NAD+ + 0.000447 NADP+ + 0.185265 L-Phenylalanine + 0.221055 L-Proline + 0.000223 Pyridoxal 5'-phosphate + 0.000223 Riboflavin C17H20N4O6 + 0.215792 L-Serine + 0.004338 Sulfate + 0.000223 5,6,7,8-Tetrahydrofolate + 0.000223 Thiamine diphosphate + 0.253687 L-Threonine + 0.056843 L-Tryptophan + 0.137896 L-Tyrosine + 0.1 Undecaprenyl-diphospho-N-acetylmuramoyl-(N-acetylglucosamine)-L-ala-D-glu-meso-2,6-diaminopimeloyl-D-ala-D-ala + 0.144104 UTP + 0.423162 L-Valine + 0.000341 Zinc -> 53.95 ADP + 53.95 H+ + 53.9457 Phosphate + 0.773903 Diphosphate  (cytosol)

6. Anthranilate synthase (NH3)
   Chorismate + Ammonia -> Anthranilate + H2O + Pyruvate  (cytosol)
   Genes: k141_287_86 and k141_287_87

7. Pyruvate acetaldehydetransferase (decarboxylating)
   2 H+ + Pyruvate + Thiamine diphosphate -> 2-(alpha-Hydroxyethyl)thiamine diphosphate + CO2  (cytosol)
   Genes: k141_142_143 and k141_253_13

8. 2-aceto-2-hydroxybutanoate synthase
   2-(alpha-Hydroxyethyl)thiamine diphosphate + 2-Oxobutanoate -> (S)-2-Aceto-2-hydroxybutanoate + H+ + Thiamine diphosphate  (cytosol)
   Genes: k141_142_143 and k141_253_13

9. PDC
   2-(alpha-Hydroxyethyl)thiamine diphosphate <-> Acetaldehyde + Thiamine diphosphate  (cytosol)

10. Acetolactate synthase
   2-(alpha-Hydroxyethyl)thiamine diphosphate + Pyruvate -> (S)-2-Acetolactate + H+ + Thiamine diphosphate  (cytosol)
   Genes: k141_142_143 and k141_253_13

11. L-alanine dehydrogenase
   2 H+ + NADH + Ammonia + Pyruvate -> L-Alanine + H2O + NAD+  (cytosol)
   Genes: k141_33_20

12. L-aspartate oxidase (deaminating; oxaloacetate)
   L-Aspartate + H2O + O2 -> Hydrogen peroxide + H+ + Ammonia + Oxaloacetate  (cytosol)
   Genes: k141_300_200

13. Catalase  periplasm
   2 Hydrogen peroxide -> 2 H2O + O2  (periplasm)
   Genes: k141_142_56

14. CTP synthase (NH3)
   ATP + Ammonia + UTP -> ADP + CTP + H+ + Phosphate  (cytosol)
   Genes: k141_287_185

15. FGFT
   N2-Formyl-N1-(5-phospho-D-ribosyl)glycinamide + 2 H+ + 5,6,7,8-Tetrahydrofolate -> N1-(5-Phospho-D-ribosyl)glycinamide + H2O + 5,10-Methenyltetrahydrofolate  (cytosol)
   Genes: k141_287_319 or k141_288_12

16. Flavodoxin reductase (NADPH), EC 1.19.1.1
   Flavodoxin (oxidized) - obsolete + H+ + NADPH -> Flavodoxin (reduced) - obsolete + NADP+  (cytosol)
   Genes: k141_287_71 or k141_83_33

17. Aldose 1 epimerase
   D-Galactose <-> Alpha D galactose  (cytosol)
   Genes: k141_114_26

18. Galactokinase
   Alpha D galactose + ATP -> ADP + Alpha-D-Galactose 1-phosphate + H+  (cytosol)
   Genes: k141_114_24

19. Glutamine synthetase
   ATP + L-Glutamate + Ammonia -> ADP + L-Glutamine + Phosphate  (cytosol)
   Genes: k141_287_99 or k141_350_160

20. Glutamyl tRNA synthetase
   ATP + L-Glutamate + TRNA (Glu) -> AMP + L-Glutamyl-tRNA(Glu) + Diphosphate  (cytosol)
   Genes: k141_110_10

21. Histidinol dehydrogenase
   L-Histidinol + NAD+ -> 2 H+ + L-Histidinal + NADH  (cytosol)
   Genes: k141_185_29

22. Histidinal dehydrogenase
   H2O + L-Histidinal + NAD+ -> H+ + L-Histidine + NADH  (cytosol)
   Genes: k141_185_29

23. Hydroxymethylbilane synthase
   H2O + 4 Porphobilinogen -> 4 H+ + Hydroxymethylbilane + 4 Ammonia  (cytosol)

24. 2C-methyl-D-erythritol 2,4 cyclodiphosphate dehydratase (FRDX)
   2-C-methyl-D-erythritol 2,4-cyclodiphosphate + 2 Reduced ferredoxin + H+ -> 2 Oxidized ferredoxin + 1-hydroxy-2-methyl-2-(E)-butenyl 4-diphosphate + H2O  (cytosol)
   Genes: k141_300_78

25. NADH peroxidase, EC 1.11.1.1
   Hydrogen peroxide + H+ + NADH -> 2 H2O + NAD+  (cytosol)
   Genes: k141_300_52 or (k141_33_289 and k141_33_290)

26. NADH oxidase, EC 1.6.3.1, 1.6.3.3
   H+ + NADH + O2 -> Hydrogen peroxide + NAD+  (cytosol)
   Genes: k141_300_52 or k141_86_308

27. Naphthoate synthase a
   H+ + O-Succinylbenzoyl-CoA -> 1,4-Dihydroxy-2-naphthoyl-CoA + H2O  (cytosol)
   Genes: k141_24_39

28. Naphthoate synthase b
   1,4-Dihydroxy-2-naphthoyl-CoA + H2O -> CoA + 1,4-Dihydroxy-2-naphthoate + H+  (cytosol)

29. Pyrodoxine-5-phosphate synthase a
   NAD+ + O-Phospho-4-hydroxy-L-threonine -> 2-Amino-3-oxo-4-phosphonooxybutyrate + H+ + NADH  (cytosol)
   Genes: k141_311_69

30. Pyrodoxine-5-phosphate synthase b
   2-Amino-3-oxo-4-phosphonooxybutyrate + H+ -> 3-Amino-2-oxopropyl phosphate + CO2  (cytosol)

31. Pyrodoxine-5-phosphate synthase c
   3-Amino-2-oxopropyl phosphate + 1-deoxy-D-xylulose 5-phosphate <-> 2 H2O + H+ + Pyridoxine 5'-phosphate + Phosphate  (cytosol)
   Genes: k141_86_83

32. Prenyl transferase
   Farnesyl diphosphate + 4 Isopentenyl diphosphate -> All-trans-Heptaprenyl diphosphate + 4 Diphosphate  (cytosol)
   Genes: k141_300_289

33. Tryptophan synthase
   C'-(3-Indolyl)-glycerol 3-phosphate -> Glyceraldehyde 3-phosphate + Indole  (cytosol)
   Genes: k141_287_82 and k141_287_88

34. Tryptophan synthase
   Indole + L-Serine <-> H2O + L-Tryptophan  (cytosol)
   Genes: k141_287_82 and k141_287_88

35. Aromatic amino acid aminotransferase phenylalanine
   Indolepyruvate + L-Phenylalanine <-> Phenylpyruvate + L-Tryptophan  (cytosol)
   Genes: k141_212_6

36. Aromatic amino acid aminotransferase phenylalanine
   4-Methyl-2-oxopentanoate + L-Phenylalanine <-> L-Leucine + Phenylpyruvate  (cytosol)
   Genes: k141_212_6

37. Aromatic amino acid aminotransferase tryptophan
   4-Methyl-2-oxopentanoate + L-Tryptophan <-> Indolepyruvate + L-Leucine  (cytosol)
   Genes: k141_212_6

38. Aromatic amino acid aminotransferase tryptophan
   (S)-3-Methyl-2-oxopentanoate + L-Tryptophan <-> L-Isoleucine + Indolepyruvate  (cytosol)
   Genes: k141_212_6

39. Aromatic amino acid aminotransferase phenylalanine
   (S)-3-Methyl-2-oxopentanoate + L-Phenylalanine <-> L-Isoleucine + Phenylpyruvate  (cytosol)
   Genes: k141_212_6

40. Aromatic amino acid aminotransferase tyrosine
   (S)-3-Methyl-2-oxopentanoate + L-Tyrosine <-> 3-(4-Hydroxyphenyl)pyruvate + L-Isoleucine  (cytosol)
   Genes: k141_212_6

41. Aromatic amino acid aminotransferase tyrosine
   4-Methyl-2-oxopentanoate + L-Tyrosine <-> 3-(4-Hydroxyphenyl)pyruvate + L-Leucine  (cytosol)
   Genes: k141_212_6

42. Aromatic amino acid aminotransferase tyrosine
   Phenylpyruvate + L-Tyrosine <-> 3-(4-Hydroxyphenyl)pyruvate + L-Phenylalanine  (cytosol)
   Genes: k141_212_6

43. Aromatic amino acid aminotransferase tyrosine
   Indolepyruvate + L-Tyrosine <-> 3-(4-Hydroxyphenyl)pyruvate + L-Tryptophan  (cytosol)
   Genes: k141_212_6

44. Glycine oxidoreductase (NADH)
   Glyoxylate + 2 H+ + NADH + Ammonia -> Glycine + H2O + NAD+  (cytosol)
   Genes: k141_33_20

45. Glycine oxidase
   Glycine + H2O + O2 -> Glyoxylate + Hydrogen peroxide + H+ + Ammonia  (cytosol)
   Genes: k141_287_262